Fatty acid elongation in Rickettsia prowazekii str. Madrid E
Subsystem of KBase model GCF_000195735.1, a genome-scale metabolic model of Rickettsia prowazekii str. Madrid E. It holds 17 reactions and 2 genes.
The model file names no subsystems; reactions are grouped by the subsystem or pathway that their identifiers have in BiGG, VMH, KEGG or MetaCyc, so a group may be only a fragment of its pathway.

- NAD + (S)-3-Hydroxyhexadecanoyl-CoA ⇌ NADH + H+ + 3-Oxopalmitoyl-CoA in the cytosol. (S)-3-Hydroxyhexadecanoyl-CoA:NAD+ oxidoreductase (EC 1.1.1.211, 1.1.1.35), encoded by RP560.
- Acetyl-CoA + Myristoyl-CoA ⇌ CoA + 3-Oxopalmitoyl-CoA in the cytosol. myristoyl-CoA:acetylCoA C-myristoyltransferase (EC 2.3.1.155, 2.3.1.16), encoded by RP737.
- Acetyl-CoA + Hexanoyl-CoA ⇌ CoA + 3-Oxooctanoyl-CoA in the cytosol. Hexanoyl-CoA:acetyl-CoA C-acyltransferase (EC 2.3.1.16), encoded by RP737.
- NAD + (S)-Hydroxyoctanoyl-CoA ⇌ NADH + H+ + 3-Oxooctanoyl-CoA in the cytosol. (S)-Hydroxyoctanoyl-CoA:NAD+ oxidoreductase (EC 1.1.1.211, 1.1.1.35), encoded by RP560.
- (S)-Hydroxydecanoyl-CoA ⇌ H2O + (2E)-Decenoyl-CoA in the cytosol. (S)-Hydroxydecanoyl-CoA hydro-lyase (EC 4.2.1.17, 4.2.1.74), encoded by RP560.
- (S)-3-Hydroxydodecanoyl-CoA ⇌ H2O + (2E)-Dodecenoyl-CoA in the cytosol. (S)-3-Hydroxydodecanoyl-CoA hydro-lyase (EC 4.2.1.17, 4.2.1.74), encoded by RP560.
- NAD + (S)-3-Hydroxytetradecanoyl-CoA ⇌ NADH + H+ + 3-Oxotetradecanoyl-CoA in the cytosol. (S)-3-Hydroxytetradecanoyl-CoA:NAD+ oxidoreductase (EC 1.1.1.211, 1.1.1.35), encoded by RP560.
- Acetyl-CoA + Lauroyl-CoA ⇌ CoA + 3-Oxotetradecanoyl-CoA in the cytosol. Lauroyl-CoA:acetyl-CoA C-acyltransferase (EC 2.3.1.16), encoded by RP737.
- (S)-3-Hydroxyhexadecanoyl-CoA ⇌ H2O + (2E)-Hexadecenoyl-CoA in the cytosol. (S)-3-Hydroxyhexadecanoyl-CoA hydro-lyase (EC 4.2.1.17, 4.2.1.74), encoded by RP560.
- NAD + (S)-Hydroxydecanoyl-CoA ⇌ NADH + H+ + 3-Oxodecanoyl-CoA in the cytosol. (S)-Hydroxydecanoyl-CoA:NAD+ oxidoreductase (EC 1.1.1.211, 1.1.1.35), encoded by RP560.
- Acetyl-CoA + Octanoyl-CoA ⇌ CoA + 3-Oxodecanoyl-CoA in the cytosol. Octanoyl-CoA:acetyl-CoA C-acyltransferase (EC 2.3.1.16), encoded by RP737.
- (S)-Hydroxyoctanoyl-CoA ⇌ H2O + (2E)-Octenoyl-CoA in the cytosol. (S)-Hydroxyoctanoyl-CoA hydro-lyase (EC 4.2.1.17, 4.2.1.74), encoded by RP560.
- Acetyl-CoA + Decanoyl-CoA ⇌ CoA + 3-Oxododecanoyl-CoA in the cytosol. Decanoyl-CoA:acetyl-CoA C-acyltransferase (EC 2.3.1.16), encoded by RP737.
- NAD + (S)-3-Hydroxydodecanoyl-CoA ⇌ NADH + H+ + 3-Oxododecanoyl-CoA in the cytosol. (S)-3-Hydroxydodecanoyl-CoA:NAD+ oxidoreductase (EC 1.1.1.211, 1.1.1.35), encoded by RP560.
- NAD + (S)-Hydroxyhexanoyl-CoA ⇌ NADH + H+ + 3-Oxohexanoyl-CoA in the cytosol. (S)-Hydroxyhexanoyl-CoA:NAD+ oxidoreductase (EC 1.1.1.211, 1.1.1.35), encoded by RP560.
- Acetyl-CoA + Butyryl-CoA ⇌ CoA + 3-Oxohexanoyl-CoA in the cytosol. butanoyl-CoA:acetyl-CoA C-butanoyltransferase (EC 2.3.1.16, 2.3.1.9), encoded by RP737 or RP737.
- (S)-3-Hydroxytetradecanoyl-CoA ⇌ H2O + (2E)-Tetradecenoyl-CoA in the cytosol. (S)-3-Hydroxytetradecanoyl-CoA hydro-lyase (EC 4.2.1.17, 4.2.1.74), encoded by RP560.

Genes: RP560, RP737